One subsystem of 2420310.3 (emmamglass/Bacterial_Pathogens_GENRE_Database), a genome-scale metabolic model of Streptococcus sp. FDAARGOS_522: 3 reactions and 7 genes.
The model file names no subsystems; reactions are grouped by the subsystem or pathway that their identifiers have in BiGG, VMH, KEGG or MetaCyc, so a group may be only a fragment of its pathway.
Identifiers like sak:SAK_0350 are KEGG genes, often of other species, which seem to stand in for this genome's matching genes.

1. Transketolase, Putative, EC 2.2.1.1
   D-fructose-6-phosphate + Glyceraldehyde3-phosphate <-> D-Erythrose4-phosphate + D-Xylulose5-phosphate  (cytosol)
   Genes: sak:SAK_0350 or sag:SAG0200 or sag:SAG0199 or apv:Apar_0129 or sak:SAK_1756

2. Sedoheptulose 1,7-Bisphosphate D-Glyceraldehyde-3-Phosphate-Lyase, EC 4.1.2.-, 4.1.2.13
   Glycerone-phosphate + D-Erythrose4-phosphate <-> Sedoheptulose 1,7-bisphosphate  (cytosol)
   Genes: sag:SAG0127

3. D-fructose-6-phosphate D-erythrose-4-phosphate-lyase (adding phosphate, acetyl-phosphate-forming), EC 4.1.2.22
   6-O-phosphonato-beta-D-fructofuranose + Phosphate -> H2O + Acetylphosphate + D-Erythrose4-phosphate  (cytosol)
   Genes: sagm:BSA_18700

Subsystem: Carbon fixation in photosynthetic organisms